One subsystem of workspaceWorkingMsiModel25Aug (franciscozorrilla/Chalmers-iGEM2018), a genome-scale metabolic model of an organism or community that the file does not name: 29 reactions.

reaction | equation | compartment | EC | gene rule | PMID
HMR_2152 | m01258c + m02442c → m00184c + m01254c + m01596c | several | 2.3.1.85, 2.3.1.179 | - | -
HMR_2153 | m01254c + m02039c + m02555c → m00158c + m02554c | several | 2.3.1.85, 2.3.1.86, 1.1.1.100 | - | -
HMR_2154 | m00158c → m01409c + m02040c | several | 2.3.1.85, 4.2.1.59 | - | -
HMR_2155 | m01409c + m02039c + m02555c → m01411c + m02554c | several | 2.1.3.85, 1.3.1.39 | - | -
HMR_2156 | m01411c + m02442c → m00184c + m00881c + m01596c | several | 2.3.1.85, 2.3.1.41, 2.3.1.179 | - | -
HMR_2157 | m00881c + m02039c + m02555c → m01635c + m02554c | several | 2.3.1.85, 2.3.1.86, 1.1.1.100 | - | -
HMR_2158 | m01635c → m00052c + m02040c | several | 2.3.1.85, 4.2.1.59 | - | -
HMR_2159 | m00052c + m02039c + m02555c → m02121c + m02554c | several | 2.3.1.85, 1.3.1.39 | - | -
HMR_2160 | m02121c + m02442c → m00184c + m00891c + m01596c | several | 2.3.1.85, 2.3.1.41, 2.3.1.179 | - | -
HMR_2161 | m00891c + m02039c + m02555c → m00161c + m02554c | several | 2.3.1.85, 2.3.1.86, 1.1.1.100 | - | -
HMR_2162 | m00161c → m00058c + m02040c | several | 2.3.1.85, 4.2.1.59 | - | -
HMR_2163 | m00058c + m02039c + m02555c → m02554c + m02643c | several | 2.3.1.85, 1.3.1.39 | - | -
HMR_2164 | m02442c + m02643c → m00184c + m00857c + m01596c | several | 2.3.1.85, 2.3.1.41, 2.3.1.179 | - | -
HMR_2165 | m00857c + m02039c + m02555c → m00160c + m02554c | several | 2.3.1.85, 2.3.1.86, 1.1.1.100 | - | -
HMR_2166 | m00160c → m00038c + m02040c | several | 2.3.1.85, 4.2.1.59 | - | -
HMR_2167 | m00038c + m02039c + m02555c → m01649c + m02554c | several | 2.3.1.85, 1.3.1.39 | - | -
HMR_2168 | m01649c + m02442c → m00184c + m00867c + m01596c | several | 2.3.1.85, 2.3.1.41, 2.3.1.179 | - | -
HMR_2169 | m00867c + m02039c + m02555c → m01634c + m02554c | several | 2.3.1.85, 2.3.1.86, 1.1.1.100 | - | -
HMR_2170 | m01634c → m00041c + m02040c | several | 2.3.1.85, 4.2.1.59 | - | -
HMR_2171 | m00041c + m02039c + m02555c → m01728c + m02554c | several | 2.3.1.85, 1.3.1.39 | - | -
HMR_2173 | m01728c + m02442c → m00184c + m00905c + m01596c | several | 2.3.1.85, 2.3.1.41, 2.3.1.179 | - | -
HMR_2174 | m00905c + m02039c + m02555c → m02130c + m02554c | several | 2.3.1.85, 2.3.1.86, 1.1.1.100 | - | -
HMR_2175 | m02130c → m00065c + m02040c | several | 2.3.1.85, 4.2.1.59 | - | -
HMR_2176 | m00065c + m02039c + m02555c → m02554c + m02972c | several | 2.3.1.85, 1.3.1.39 | - | -
HMR_2178 | m02442c + m02972c → m00184c + m00880c + m01596c | several | 2.3.1.85, 2.3.1.41, 2.3.1.179 | - | -
HMR_2179 | m00880c + m02039c + m02555c → m00162c + m02554c | several | 2.3.1.85, 2.3.1.86, 1.1.1.100 | - | -
HMR_2180 | m00162c → m00050c + m02040c | several | 2.3.1.85, 4.2.1.59 | - | -
HMR_2181 | m00050c + m02039c + m02555c → m02115c + m02554c | several | 2.3.1.85, 1.3.1.39 | - | -
HMR_4156 | m01261c + m01371c + m02039c + m02046c → m01285c + m02444c + m02751c | several | 6.4.1.2 | - | -

Subsystem: Fatty acid biosynthesis (even-chain)